guanosine deoxyribonucleotides de novo biosynthesis II in Gemmata massiliana
Subsystem of Gemmata_massiliana (AuReMe/HoloInteract), a genome-scale metabolic model of Gemmata massiliana. It holds 3 reactions and 4 genes.

reaction | equation | compartment | EC | gene rule | PMID
GDPREDUCT-RXN: ribonucleotide-diphosphate reductase subunit beta | GDP + a reduced thioredoxin → dGDP + an oxidized thioredoxin + H2O | cytosol | - | (SOIL9_RS14460) or (SOIL9_RS14570) or (SOIL9_RS14465) | -
DGDPKIN-RXN: nucleoside-diphosphate kinase | ATP + dGDP → ADP + dGTP | cytosol | - | SOIL9_RS41260 | -
RXN0-748: ribonucleotide-diphosphate reductase subunit beta | GDP + a reduced NrdH glutaredoxin-like protein → dGDP + an oxidized NrdH glutaredoxin-like protein + H2O | cytosol | - | (SOIL9_RS14460) or (SOIL9_RS14570) or (SOIL9_RS14465) | -

Genes: SOIL9_RS41260, SOIL9_RS14460, SOIL9_RS14570, SOIL9_RS14465